A KEGG organism pathway
Organism: Streptomyces sp. SAT1 (Prokaryotes > Bacteria > Actinomycetota > Streptomyces)
Genes are placed on KEGG's reference pathway by orthology. The organism may not use every step.

Genes:
  A8713_01795: beta-galactosidase [K01190; EC 3.2.1.23]
  A8713_19515: beta-N-acetylglucosaminidase [K12373; EC 3.2.1.52]
  A8713_11120: beta-N-acetylhexosaminidase [K12373; EC 3.2.1.52]
  A8713_11860: beta-N-acetylhexosaminidase [K12373; EC 3.2.1.52]
  A8713_28455: alpha-mannosidase [K01191; EC 3.2.1.24]

This pathway is Other glycan degradation - Streptomyces sp. SAT1.
KEGG pathway strt00511
Class: Metabolism > Glycan biosynthesis and metabolism
